One subsystem of 2775506928_genes (wtscott31/megasphaera-mjr8396c-gem), a genome-scale metabolic model of Megasphaera sp. MJR8396C: 8 reactions and 3 genes.

reaction | equation | compartment | EC | gene rule | PMID
5-Methyltetrahydrofolate:L-homocysteine S-methyltransferase | Homocysteine + 5-Methyltetrahydrofolate -> L-Methionine + Tetrahydrofolate | cytosol | 2.1.1.13 | 2776382250 | -
Formate:tetrahydrofolate ligase (ADP-forming) | ATP + Formate + Tetrahydrofolate -> Phosphate + ADP + 10-Formyltetrahydrofolate | cytosol | 6.3.4.3 | 2776382259 | -
5,10-Methenyltetrahydrofolate 5-hydrolase(decyclizing) | H2O + 5-10-Methenyltetrahydrofolate <-> H+ + 10-Formyltetrahydrofolate | cytosol | 3.5.4.9 | 2776381712 | -
5,10-Methylenetetrahydrofolate:glycine hydroxymethyltransferase | H2O + Glycine + 5-10-Methylenetetrahydrofolate <-> L-Serine + Tetrahydrofolate | cytosol | 2.1.2.1 | - | -
5,10-methylenetetrahydromethanopterin:glycine hydroxymethyltransferase | L-Serine + H4MPT -> H2O + Glycine + 5,10-Methylenetetrahydromethanopterin | cytosol | 2.1.2.1 | - | - Closed in the default model.
glycine synthase | NAD + Glycine + Tetrahydrofolate -> CO2 + NH3 + NADH + 5-10-Methylenetetrahydrofolate | cytosol | 1.8.1.4 | - | -
5,10-methylenetetrahydrofolate:NADP+ oxidoreductase | NADP + 5-10-Methylenetetrahydrofolate <-> NADPH + 5-10-Methenyltetrahydrofolate | cytosol | 1.5.1.5 | 2776381712 | -
5-methyltetrahydropteroyltri-L-glutamate:L-selenohomocysteine Se-methyltransferase | 5-Methyltetrahydropteroyltri-L-glutamate + Selenohomocysteine <-> Tetrahydropteroyltri-L-glutamate + Selenomethionine | cytosol | 2.1.1.13 | 2776382250 | -

Genes: 2776382259, 2776382250, 2776381712

Subsystem: folate transformations I